SRR9275057.asm1 (Gibbons-Lab/2021_microbiome_course_data): Transport, Inner Membrane (part 1 of 2)
Organism: an organism or community that the file does not name
227 reactions and 74 genes.
The model file names no subsystems; reactions are grouped by the subsystem or pathway that their identifiers have in BiGG, VMH, KEGG or MetaCyc, so a group may be only a fragment of its pathway.

reaction | equation | compartment | EC | gene rule | PMID
1,2 diacylglycerol transport via flipping (periplasm to cytoplasm, n-C12:0) | 1,2-Diacyl-sn-glycerol (didodecanoyl, n-C12:0) [periplasm] => 1,2-Diacyl-sn-glycerol (didodecanoyl, n-C12:0) [cytosol] | several | - | - | -
1,2 diacylglycerol transport via flipping (periplasm to cytoplasm, n-C14:0) | 1,2-Diacyl-sn-glycerol (ditetradecanoyl, n-C14:0) [periplasm] => 1,2-Diacyl-sn-glycerol (ditetradecanoyl, n-C14:0) [cytosol] | several | - | - | -
1,2 diacylglycerol transport via flipping (periplasm to cytoplasm, n-C14:1) | 1,2-Diacyl-sn-glycerol (ditetradec-7-enoyl, n-C14:1) [periplasm] => 1,2-Diacyl-sn-glycerol (ditetradec-7-enoyl, n-C14:1) [cytosol] | several | - | - | -
1,2 diacylglycerol transport via flipping (periplasm to cytoplasm, n-C16:0) | 1,2-Diacyl-sn-glycerol (dihexadecanoyl, n-C16:0) [periplasm] => 1,2-Diacyl-sn-glycerol (dihexadecanoyl, n-C16:0) [cytosol] | several | - | - | -
1,2 diacylglycerol transport via flipping (periplasm to cytoplasm, n-C16:1) | 1,2-Diacyl-sn-glycerol (dihexadec-9-enoyl, n-C16:1) [periplasm] => 1,2-Diacyl-sn-glycerol (dihexadec-9-enoyl, n-C16:1) [cytosol] | several | - | - | -
1,2 diacylglycerol transport via flipping (periplasm to cytoplasm, n-C18:0) | 1,2-Diacyl-sn-glycerol (dioctadecanoyl, n-C18:0) [periplasm] => 1,2-Diacyl-sn-glycerol (dioctadecanoyl, n-C18:0) [cytosol] | several | - | - | -
1,2 diacylglycerol transport via flipping (periplasm to cytoplasm, n-C18:1) | 1,2-Diacyl-sn-glycerol (dioctadec-11-enoyl, n-C18:1) [periplasm] => 1,2-Diacyl-sn-glycerol (dioctadec-11-enoyl, n-C18:1) [cytosol] | several | - | - | -
2 5 diketo D gluconate transport via proton symport  reversible  periplasm | 2,5-diketo-D-gluconate [periplasm] + H+ [periplasm] => 2,5-diketo-D-gluconate [cytosol] + H+ [cytosol] | several | - | - | -
2-Acyl-sn-glycero-3-phosphatidate (n-C14:1) transporter via facilitated diffusion (periplasm) | 2-tetradec-7-enoyl-sn-glycerol 3-phosphate [periplasm] => 2-tetradec-7-enoyl-sn-glycerol 3-phosphate [cytosol] | several | - | - | -
2-Acyl-sn-glycero-3-phosphoethanolamine (n-C12:0) transporter via facilitated diffusion (periplasm) | 2-Acyl-sn-glycero-3-phosphoethanolamine (n-C12:0) [periplasm] => 2-Acyl-sn-glycero-3-phosphoethanolamine (n-C12:0) [cytosol] | several | - | - | -
2-Acyl-sn-glycero-3-phosphoethanolamine (n-C14:0) transporter via facilitated diffusion (periplasm) | 2-Acyl-sn-glycero-3-phosphoethanolamine (n-C14:0) [periplasm] => 2-Acyl-sn-glycero-3-phosphoethanolamine (n-C14:0) [cytosol] | several | - | - | -
2-Acyl-sn-glycero-3-phosphoethanolamine (n-C14:1) transporter via facilitated diffusion (periplasm) | 2-Acyl-sn-glycero-3-phosphoethanolamine (n-C14:1) [periplasm] => 2-Acyl-sn-glycero-3-phosphoethanolamine (n-C14:1) [cytosol] | several | - | - | -
2-Acyl-sn-glycero-3-phosphoethanolamine (n-C16:0) transporter via facilitated diffusion (periplasm) | 2-Acyl-sn-glycero-3-phosphoethanolamine (n-C16:0) [periplasm] => 2-Acyl-sn-glycero-3-phosphoethanolamine (n-C16:0) [cytosol] | several | - | - | -
2-Acyl-sn-glycero-3-phosphoethanolamine (n-C16:1) transporter via facilitated diffusion (periplasm) | 2-Acyl-sn-glycero-3-phosphoethanolamine (n-C16:1) [periplasm] => 2-Acyl-sn-glycero-3-phosphoethanolamine (n-C16:1) [cytosol] | several | - | - | -
2-Acyl-sn-glycero-3-phosphoethanolamine (n-C18:0) transporter via facilitated diffusion (periplasm) | 2-Acyl-sn-glycero-3-phosphoethanolamine (n-C18:0) [periplasm] => 2-Acyl-sn-glycero-3-phosphoethanolamine (n-C18:0) [cytosol] | several | - | - | -
2-Acyl-sn-glycero-3-phosphoethanolamine (n-C18:1) transporter via facilitated diffusion (periplasm) | 2-Acyl-sn-glycero-3-phosphoethanolamine (n-C18:1) [periplasm] => 2-Acyl-sn-glycero-3-phosphoethanolamine (n-C18:1) [cytosol] | several | - | - | -
2-Acyl-sn-glycero-3-phosphoglycerol (n-C12:0) transporter via facilitated diffusion (periplasm) | 2-Acyl-sn-glycero-3-phosphoglycerol (n-C12:0) [periplasm] => 2-Acyl-sn-glycero-3-phosphoglycerol (n-C12:0) [cytosol] | several | - | - | -
2-Acyl-sn-glycero-3-phosphoglycerol (n-C14:0) transporter via facilitated diffusion (periplasm) | 2-Acyl-sn-glycero-3-phosphoglycerol (n-C14:0) [periplasm] => 2-Acyl-sn-glycero-3-phosphoglycerol (n-C14:0) [cytosol] | several | - | - | -
2-Acyl-sn-glycero-3-phosphoglycerol (n-C14:1) transporter via facilitated diffusion (periplasm) | 2-Acyl-sn-glycero-3-phosphoglycerol (n-C14:1) [periplasm] => 2-Acyl-sn-glycero-3-phosphoglycerol (n-C14:1) [cytosol] | several | - | - | -
2-Acyl-sn-glycero-3-phosphoglycerol (n-C16:0) transporter via facilitated diffusion (periplasm) | 2-Acyl-sn-glycero-3-phosphoglycerol (n-C16:0) [periplasm] => 2-Acyl-sn-glycero-3-phosphoglycerol (n-C16:0) [cytosol] | several | - | - | -
2-Acyl-sn-glycero-3-phosphoglycerol (n-C16:1) transporter via facilitated diffusion (periplasm) | 2-Acyl-sn-glycero-3-phosphoglycerol (n-C16:1) [periplasm] => 2-Acyl-sn-glycero-3-phosphoglycerol (n-C16:1) [cytosol] | several | - | - | -
2-Acyl-sn-glycero-3-phosphoglycerol (n-C18:0) transporter via facilitated diffusion (periplasm) | 2-Acyl-sn-glycero-3-phosphoglycerol (n-C18:0) [periplasm] => 2-Acyl-sn-glycero-3-phosphoglycerol (n-C18:0) [cytosol] | several | - | - | -
2-Acyl-sn-glycero-3-phosphoglycerol (n-C18:1) transporter via facilitated diffusion (periplasm) | 2-Acyl-sn-glycero-3-phosphoglycerol (n-C18:1) [periplasm] => 2-Acyl-sn-glycero-3-phosphoglycerol (n-C18:1) [cytosol] | several | - | - | -
2 ketogluconate transporter | 2-Dehydro-D-gluconate [periplasm] + H+ [periplasm] => 2-Dehydro-D-gluconate [cytosol] + H+ [cytosol] | several | - | - | -
Na+/Isovalerate symport (periplasm) | 3-Methylbutanoic acid [periplasm] + Sodium [periplasm] => 3-Methylbutanoic acid [cytosol] + Sodium [cytosol] | several | - | - | -
4-hydroxybenzoate transport out via antiporter | 4-Hydroxybenzoate [cytosol] + H+ [periplasm] => 4-Hydroxybenzoate [periplasm] + H+ [cytosol] | several | - | k141_128_19 | -
4 Oxopentanoate transport via Na symport | 4 Oxopentanoate [periplasm] + Sodium [periplasm] => 4 Oxopentanoate [cytosol] + Sodium [cytosol] | several | - | - | -
Acetaldehyde reversible transport (periplasm) | Acetaldehyde [periplasm] <=> Acetaldehyde [cytosol] | several | - | none (spontaneous) | -
N-Acetyl-D-glucosamine transport via PEP:Pyr PTS  (periplasm) | N-Acetyl-D-glucosamine [periplasm] + Phosphoenolpyruvate [cytosol] => N-Acetyl-D-glucosamine 6-phosphate [cytosol] + Pyruvate [cytosol] | several | - | k141_106_33 | -
Acetate reversible transport via proton symport (periplasm) | Acetate [periplasm] + H+ [periplasm] => Acetate [cytosol] + H+ [cytosol] | several | - | - | -
Adenine transport via proton symport (reversible) (periplasm) | Adenine [periplasm] + H+ [periplasm] => Adenine [cytosol] + H+ [cytosol] | several | - | k141_114_60 | -
Adenosine transport in via proton symport (periplasm) | Adenosine [periplasm] + H+ [periplasm] => Adenosine [cytosol] + H+ [cytosol] | several | - | k141_121_50 | -
AEP transport via ABC system periplasm | 2-Aminoethylphosphonate [periplasm] + ATP [cytosol] + H2O [cytosol] => 2-Aminoethylphosphonate [cytosol] + ADP [cytosol] + H+ [cytosol] + Phosphate [cytosol] | several | - | k141_90_81 | -
L-alanine transport via ABC system (periplasm) | L-Alanine [periplasm] + ATP [cytosol] + H2O [cytosol] => ADP [cytosol] + L-Alanine [cytosol] + H+ [cytosol] + Phosphate [cytosol] | several | - | k141_90_79 or (k141_106_60 and k141_90_79) | -
L-alanine transport in via sodium symport (periplasm) | L-Alanine [periplasm] + Sodium [periplasm] => L-Alanine [cytosol] + Sodium [cytosol] | several | - | k141_151_62 | -
Ampicilin transport  periplasm | Ampicillin [periplasm] => Ampicillin [cytosol] | several | - | - | -
Arsenate reversible transport via symport (periplasm) | Arsenate [periplasm] + H+ [periplasm] => Arsenate [cytosol] + H+ [cytosol] | several | - | k141_35_6 | -
L-aspartate transport via ABC system (periplasm) | L-Aspartate [periplasm] + ATP [cytosol] + H2O [cytosol] => ADP [cytosol] + L-Aspartate [cytosol] + H+ [cytosol] + Phosphate [cytosol] | several | 3.6.3.21 | k141_106_60 or k141_160_70 or k141_90_81 | -
L-aspartate uptake via facillitated diffusion | L-Aspartate [periplasm] <=> L-Aspartate [cytosol] | several | - | k141_36_21 | -
Succinate:aspartate antiporter (periplasm) | L-Aspartate [periplasm] + Succinate [cytosol] <=> L-Aspartate [cytosol] + Succinate [periplasm] | several | - | k141_35_91 | -
Succinate transport via diffusion in (periplasm) | Succinate [periplasm] <=> Succinate [cytosol] | several | - | k141_36_21 | -
Succinate:fumarate antiporter (periplasm) | Fumarate [periplasm] + Succinate [cytosol] <=> Fumarate [cytosol] + Succinate [periplasm] | several | - | k141_35_91 | -
Fumarate transport via diffusion in (periplasm) | Fumarate [periplasm] <=> Fumarate [cytosol] | several | - | k141_36_21 | -
Succintate transport via proton symport (3 H) (periplasm) | 3 H+ [periplasm] + Succinate [periplasm] => 3 H+ [cytosol] + Succinate [cytosol] | several | - | k141_35_91 | -
Succinate:malate antiporter (periplasm) | L-Malate [periplasm] + Succinate [cytosol] <=> L-Malate [cytosol] + Succinate [periplasm] | several | - | k141_35_91 | -
Succinate:D-tartrate antiporter (periplasm) | Succinate [cytosol] + D-tartrate [periplasm] <=> Succinate [periplasm] + D-tartrate [cytosol] | several | - | k141_35_91 | -
D Tartrate facilitated transport periplasm | D-tartrate [periplasm] <=> D-tartrate [cytosol] | several | - | k141_101_30 | -
L-asparate transport via proton symport (3 H) (periplasm) | L-Aspartate [periplasm] + 3 H+ [periplasm] => L-Aspartate [cytosol] + 3 H+ [cytosol] | several | - | k141_35_91 | -
Butyrate transport via proton symport, reversible (periplasm) | Butyrate (n-C4:0) [periplasm] + H+ [periplasm] => Butyrate (n-C4:0) [cytosol] + H+ [cytosol] | several | - | - | -
Benzoate transport in via proton symport  2H | Benzoate [periplasm] + 2 H+ [periplasm] => Benzoate [cytosol] + 2 H+ [cytosol] | several | - | - | -
Calcium transport via ABC system (periplasm) | ATP [cytosol] + Calcium [periplasm] + H2O [cytosol] => ADP [cytosol] + Calcium [cytosol] + H+ [cytosol] + Phosphate [cytosol] | several | 3.6.3.8 | k141_111_53 | -
L-Cysteinylglycine (Cys-Gly) transport via ABC system (periplasm) | ATP [cytosol] + Cys Gly [periplasm] + H2O [cytosol] => ADP [cytosol] + Cys Gly [cytosol] + H+ [cytosol] + Phosphate [cytosol] | several | - | - | -
Chloramphenicol transport via diffusion  periplasm to cytosol | Chloramphenicol [periplasm] => Chloramphenicol [cytosol] | several | - | - | -
CO2 transporter via diffusion (periplasm) | CO2 [periplasm] <=> CO2 [cytosol] | several | - | none (spontaneous) | -
L-carnitine transport via ABC system (periplasm) | ATP [cytosol] + L-Carnitine [periplasm] + H2O [cytosol] => ADP [cytosol] + L-Carnitine [cytosol] + H+ [cytosol] + Phosphate [cytosol] | several | - | k141_21_27 or (k141_21_26 and k141_21_27) | -
Crotonobetaine transport via ABC system (periplasm) | ATP [cytosol] + Crotonobetaine [periplasm] + H2O [cytosol] => ADP [cytosol] + Crotonobetaine [cytosol] + H+ [cytosol] + Phosphate [cytosol] | several | - | k141_21_26 and k141_21_27 | -
Cronobetaine outward transport (H+ antiport) | Crotonobetaine [periplasm] + H+ [periplasm] <=> Crotonobetaine [cytosol] + H+ [cytosol] | several | - | - | -
Copper transport via ABC system (periplasm) | ATP [cytosol] + Copper [periplasm] + H2O [cytosol] => ADP [cytosol] + Copper [cytosol] + H+ [cytosol] + Phosphate [cytosol] | several | 3.6.3.4 | k141_131_8 or k141_70_134 | -
Cytidine transport in via proton symport (periplasm) | Cytidine [periplasm] + H+ [periplasm] => Cytidine [cytosol] + H+ [cytosol] | several | - | k141_121_50 | -
Co transport via diffusion (periplasm to cytosol) | Carbon monoxide [periplasm] <=> Carbon monoxide [cytosol] | several | - | none (spontaneous) | -
Deoxyadenosine transport in via proton symport (periplasm) | Deoxyadenosine [periplasm] + H+ [periplasm] => Deoxyadenosine [cytosol] + H+ [cytosol] | several | - | k141_121_50 | -
Deoxycytidine transport in via proton symport (periplasm) | Deoxycytidine [periplasm] + H+ [periplasm] => Deoxycytidine [cytosol] + H+ [cytosol] | several | - | k141_121_50 | -
Deoxyguanosine transport in via proton symport (periplasm) | Deoxyguanosine [periplasm] + H+ [periplasm] => Deoxyguanosine [cytosol] + H+ [cytosol] | several | - | k141_121_50 | -
Deoxyinosine transport in via proton symport (periplasm) | Deoxyinosine [periplasm] + H+ [periplasm] => Deoxyinosine [cytosol] + H+ [cytosol] | several | - | k141_121_50 | -
Deoxy D ribose transport via proton symport periplasm | Deoxyribose [periplasm] + H+ [periplasm] => Deoxyribose [cytosol] + H+ [cytosol] | several | - | k141_111_135 | -
Deoxyuridine transport in via proton symport (periplasm) | Deoxyuridine [periplasm] + H+ [periplasm] => Deoxyuridine [cytosol] + H+ [cytosol] | several | - | k141_121_50 | -
1-deoxy-d-xyluose transport | 1-deoxy-D-xylulose [periplasm] + H+ [periplasm] => 1-deoxy-D-xylulose [cytosol] + H+ [cytosol] | several | - | - | -
D-lactate transport via proton symport (periplasm) | H+ [periplasm] + D-Lactate [periplasm] => H+ [cytosol] + D-Lactate [cytosol] | several | - | k141_35_11 | -
Ethanolamine transport in via proton symport | Ethanolamine [periplasm] + H+ [periplasm] => Ethanolamine [cytosol] + H+ [cytosol] | several | - | k141_155_56 | -
Ethanol reversible transport via diffusion (periplasm) | Ethanol [periplasm] <=> Ethanol [cytosol] | several | - | none (spontaneous) | -
Fatty-acid--CoA ligase (pentanoate / valerate transport via vectoral Co-A coupling) | ATP [cytosol] + CoA [cytosol] + H+ [periplasm] + Pentanoate [periplasm] => AMP [cytosol] + H+ [cytosol] + Diphosphate [cytosol] + Pentanoyl-CoA [cytosol] | several | - | k141_161_2 or k141_35_18 | -
Formaldehyde transport via diffusion (periplasm) | Formaldehyde [periplasm] <=> Formaldehyde [cytosol] | several | - | none (spontaneous) | -
Iron (III) transport via ABC system (GTP) (periplasm) | Iron (Fe3+) [periplasm] + GTP [cytosol] + H2O [cytosol] => Iron (Fe3+) [cytosol] + GDP [cytosol] + H+ [cytosol] + Phosphate [cytosol] | several | - | k141_35_117 | -
Enterochelin transport2 via ABC system periplasm | ATP [cytosol] + Enterochelin [cytosol] + H2O [cytosol] => ADP [cytosol] + Enterochelin [periplasm] + H+ [cytosol] + Phosphate [cytosol] | several | - | k141_70_100 | -
Fructose transport via PEP:Pyr PTS (f6p generating) (periplasm) | D-Fructose [periplasm] + Phosphoenolpyruvate [cytosol] => D-Fructose 6-phosphate [cytosol] + Pyruvate [cytosol] | several | - | k141_106_33 | -
D-fructose transport via PEP:Pyr PTS (periplasm) | D-Fructose [periplasm] + Phosphoenolpyruvate [cytosol] => D-Fructose 1-phosphate [cytosol] + Pyruvate [cytosol] | several | - | k141_106_33 | -
L-fucose transport via proton symport (periplasm) | L-Fucose [periplasm] + H+ [periplasm] => L-Fucose [cytosol] + H+ [cytosol] | several | - | k141_99_3 | -
Fumarate transport via proton symport (3 H) (periplasm) | Fumarate [periplasm] + 3 H+ [periplasm] => Fumarate [cytosol] + 3 H+ [cytosol] | several | - | k141_35_91 | -
Sn-glycerol-3-phosphoglycerol transport via ABC system (periplasm) | ATP [cytosol] + Glycerophosphoglycerol [periplasm] + H2O [cytosol] => ADP [cytosol] + Glycerophosphoglycerol [cytosol] + H+ [cytosol] + Phosphate [cytosol] | several | - | - | -
D-galactarte transport via proton symport, reversible (periplasm) | D-Galactarate [periplasm] + H+ [periplasm] => D-Galactarate [cytosol] + H+ [cytosol] | several | - | k141_162_14 | -
D-galactose transport via ABC system (periplasm) | ATP [cytosol] + D-Galactose [periplasm] + H2O [cytosol] => ADP [cytosol] + D-Galactose [cytosol] + H+ [cytosol] + Phosphate [cytosol] | several | 3.6.3.17 | k141_162_1 | -
D-galactose transport in via proton symport (periplasm) | D-Galactose [periplasm] + H+ [periplasm] => D-Galactose [cytosol] + H+ [cytosol] | several | - | k141_159_61 | -
D-glucose transport via ABC system (periplasm) | ATP [cytosol] + D-Glucose [periplasm] + H2O [cytosol] => ADP [cytosol] + D-Glucose [cytosol] + H+ [cytosol] + Phosphate [cytosol] | several | 3.6.3.17 | k141_121_54 or k141_162_1 | -
D-glucose transport via PEP:Pyr PTS (periplasm) | D-Glucose [periplasm] + Phosphoenolpyruvate [cytosol] => D-Glucose 6-phosphate [cytosol] + Pyruvate [cytosol] | several | - | k141_106_33 | -
D-glucose transport in via proton symport (periplasm) | D-Glucose [periplasm] + H+ [periplasm] => D-Glucose [cytosol] + H+ [cytosol] | several | - | k141_159_61 or k141_162_57 | -
L-glutamine transport via ABC system (periplasm) | ATP [cytosol] + L-Glutamine [periplasm] + H2O [cytosol] => ADP [cytosol] + L-Glutamine [cytosol] + H+ [cytosol] + Phosphate [cytosol] | several | 3.6.3.21 | k141_160_70 or k141_99_22 | -
4-aminobutyrate/glutamate antiport (periplasm) | 4-Aminobutanoate [cytosol] + L-Glutamate [periplasm] <=> 4-Aminobutanoate [periplasm] + L-Glutamate [cytosol] | several | - | k141_160_23 | -
L-glutamate transport via ABC system (periplasm) | ATP [cytosol] + L-Glutamate [periplasm] + H2O [cytosol] => ADP [cytosol] + L-Glutamate [cytosol] + H+ [cytosol] + Phosphate [cytosol] | several | 3.6.3.21 | k141_106_60 or k141_160_70 or k141_90_81 | -
Glycolate transport via proton symport, reversible (periplasm) | Glycolate [periplasm] + H+ [periplasm] => Glycolate [cytosol] + H+ [cytosol] | several | - | k141_35_11 | -
Glycerol transport via channel (periplasm) | Glycerol [cytosol] <=> Glycerol [periplasm] | several | - | none (spontaneous) | -
Guanosine transport in via proton symport (periplasm) | Guanosine [periplasm] + H+ [periplasm] => Guanosine [cytosol] + H+ [cytosol] | several | - | k141_121_50 | -
Glutathione export via ABC system (cytoplasm to periplasm) | ATP [cytosol] + Reduced glutathione [cytosol] + H2O [cytosol] => ADP [cytosol] + Reduced glutathione [periplasm] + H+ [cytosol] + Phosphate [cytosol] | several | - | k141_70_100 or (k141_135_14 and k141_140_31) or (k141_135_14 and k141_60_9) or (k141_135_14 and k141_70_100) or (k141_135_14 and k141_89_6) or (k141_135_14 and k141_89_8) | -
Guanine transport in via proton symport (periplasm) | Guanine [periplasm] + H+ [periplasm] => Guanine [cytosol] + H+ [cytosol] | several | - | k141_114_60 | -
Guanine transport via diffusion (periplasm) | Guanine [periplasm] <=> Guanine [cytosol] | several | - | k141_114_60 | -
H2O transport via diffusion (periplasm) | H2O [periplasm] <=> H2O [cytosol] | several | - | none (spontaneous) | -
Hydrogen transport diffusion (periplasm) | Hydrogen [periplasm] <=> Hydrogen [cytosol] | several | - | none (spontaneous) | -
Mercury  Hg2  transport via diffusion  periplasm to cytoplasm | Mercury charged 2 [periplasm] => Mercury charged 2 [cytosol] | several | - | - | -
L-histidine transport via ABC system (periplasm) | ATP [cytosol] + H2O [cytosol] + L-Histidine [periplasm] => ADP [cytosol] + H+ [cytosol] + L-Histidine [cytosol] + Phosphate [cytosol] | several | 3.6.3.21 | k141_90_81 | -
L-isoleucine transport via ABC system (periplasm) | ATP [cytosol] + H2O [cytosol] + L-Isoleucine [periplasm] => ADP [cytosol] + H+ [cytosol] + L-Isoleucine [cytosol] + Phosphate [cytosol] | several | - | k141_90_79 or k141_90_81 or (k141_106_60 and k141_90_79) or (k141_87_26 and k141_90_79) | -
Indole transport via proton symport, irreversible (periplasm) | H+ [periplasm] + Indole [periplasm] => H+ [cytosol] + Indole [cytosol] | several | - | k141_5_15 or (k141_100_67 and k141_5_15) | -
Inosine transport in via proton symport (periplasm) | H+ [periplasm] + Inosine [periplasm] => H+ [cytosol] + Inosine [cytosol] | several | - | k141_121_50 | -
L-alanyl-L-glutamate transport in via proton symport (periplasm) | L-alanine-L-glutamate [periplasm] + H+ [periplasm] => L-alanine-L-glutamate [cytosol] + H+ [cytosol] | several | - | - | -
L-leucine transport via ABC system (periplasm) | ATP [cytosol] + H2O [cytosol] + L-Leucine [periplasm] => ADP [cytosol] + H+ [cytosol] + L-Leucine [cytosol] + Phosphate [cytosol] | several | - | k141_90_79 or k141_90_81 or (k141_106_60 and k141_90_79) or (k141_87_26 and k141_90_79) | -
L-Lyxose transport via proton symport (periplasm) | H+ [periplasm] + L-Lyxose [periplasm] => H+ [cytosol] + L-Lyxose [cytosol] | several | - | k141_161_26 | -
L-lactate reversible transport via proton symport (periplasm) | H+ [periplasm] + L-Lactate [periplasm] => H+ [cytosol] + L-Lactate [cytosol] | several | - | k141_35_11 | -
Maltohexaose transport via ABC system (periplasm) | ATP [cytosol] + H2O [cytosol] + Maltohexaose [periplasm] => ADP [cytosol] + H+ [cytosol] + Maltohexaose [cytosol] + Phosphate [cytosol] | several | - | - | -
Maltose transport via PEP:Pyr PTS (periplasm) | Maltose [periplasm] + Phosphoenolpyruvate [cytosol] => Maltose 6'-phosphate [cytosol] + Pyruvate [cytosol] | several | - | k141_106_33 | -
Malate transport via proton symport (3 H) (periplasm) | 3 H+ [periplasm] + L-Malate [periplasm] => 3 H+ [cytosol] + L-Malate [cytosol] | several | - | k141_35_91 | -
D-mannose transport via PEP:Pyr PTS (periplasm) | D-Mannose [periplasm] + Phosphoenolpyruvate [cytosol] => D-Mannose 6-phosphate [cytosol] + Pyruvate [cytosol] | several | - | k141_106_33 | -
Melibiose transport in via symport (periplasm) | H+ [periplasm] + Melibiose [periplasm] => H+ [cytosol] + Melibiose [cytosol] | several | - | k141_137_2 | -
Methanol reversible transport via diffusion (periplasm) | Methanol [periplasm] <=> Methanol [cytosol] | several | - | none (spontaneous) | -
1-O-methyl-Beta-D-glucuronate transport via proton symport (periplasm) | H+ [periplasm] + 1-O-methyl-Beta-D-glucuronate [periplasm] => H+ [cytosol] + 1-O-methyl-Beta-D-glucuronate [cytosol] | several | - | k141_137_2 | -
L-methionine transport via ABC system (periplasm) | ATP [cytosol] + H2O [cytosol] + L-Methionine [periplasm] => ADP [cytosol] + H+ [cytosol] + L-Methionine [cytosol] + Phosphate [cytosol] | several | - | k141_44_46 or k141_87_26 or k141_90_81 or k141_99_31 or (k141_124_12 and k141_44_46) or (k141_124_12 and k141_99_31) or (k141_124_13 and k141_44_46) | -
Magnesium transport in via proton symport (periplasm) | H+ [periplasm] + Magnesium [periplasm] => H+ [cytosol] + Magnesium [cytosol] | several | - | k141_35_1 | -
Methanesulfonate transport via ABC system (periplasm) | ATP [cytosol] + H2O [cytosol] + Methanesulfonate [periplasm] => ADP [cytosol] + H+ [cytosol] + Methanesulfonate [cytosol] + Phosphate [cytosol] | several | - | k141_35_87 | -
Passive diffusion | M-Xylene [periplasm] <=> M-Xylene [cytosol] | several | - | - | -
Nitrogen exchange, diffusion (periplasm) | Nitrogen [periplasm] <=> Nitrogen [cytosol] | several | - | - | -
Ammonia transport out via proton antiport | H+ [periplasm] + Ammonium [cytosol] => H+ [cytosol] + Ammonium [periplasm] | several | - | k141_35_42 | -
Nitrate transport via ABC system (periplasm) | ATP [cytosol] + H2O [cytosol] + Nitrate [periplasm] => ADP [cytosol] + H+ [cytosol] + Nitrate [cytosol] + Phosphate [cytosol] | several | 3.6.3.26 | k141_114_40 | -
Ornithine transport via ABC system (periplasm) | ATP [cytosol] + H2O [cytosol] + Ornithine [periplasm] => ADP [cytosol] + H+ [cytosol] + Ornithine [cytosol] + Phosphate [cytosol] | several | 3.6.3.21 | k141_111_122 or k141_121_54 | -
Phosphatidate transport via ABC system (n-C12:0, periplasm) | ATP [cytosol] + H2O [cytosol] + 1,2-didodecanoyl-sn-glycerol 3-phosphate [cytosol] => ADP [cytosol] + H+ [cytosol] + 1,2-didodecanoyl-sn-glycerol 3-phosphate [periplasm] + Phosphate [cytosol] | several | - | k141_70_100 | -
Phosphatidate transport via ABC system (n-C14:0, periplasm) | ATP [cytosol] + H2O [cytosol] + 1,2-ditetradecanoyl-sn-glycerol 3-phosphate [cytosol] => ADP [cytosol] + H+ [cytosol] + 1,2-ditetradecanoyl-sn-glycerol 3-phosphate [periplasm] + Phosphate [cytosol] | several | - | k141_70_100 | -
Phosphatidate transport via ABC system (n-C14:1, periplasm) | ATP [cytosol] + H2O [cytosol] + 1,2-ditetradec-7-enoyl-sn-glycerol 3-phosphate [cytosol] => ADP [cytosol] + H+ [cytosol] + 1,2-ditetradec-7-enoyl-sn-glycerol 3-phosphate [periplasm] + Phosphate [cytosol] | several | - | k141_70_100 | -